Cardiolipin Biosynthesis CL(12:0/15:0/i-18:0/18:2(9Z,11Z)) (SMP0264955)

Organism: Mus musculus
Category: Metabolite Pathway / Metabolic

Description:
Cardiolipin (CL) is an important component of the inner mitochondrial membrane where it constitutes about 20% of the total lipid composition. It is essential for the optimal function of numerous enzymes that are involved in mitochondrial energy metabolism (Wikipedia). Cardiolipin biosynthesis occurs mainly in the mitochondria, but there also exists an alternative synthesis route for CDP-diacylglycerol that takes place in the endoplasmic reticulum. This second route may supplement this pathway. All membrane-localized enzymes are coloured dark green in the image. First, dihydroxyacetone phosphate (or glycerone phosphate) from glycolysis is used by the cytosolic enzyme glycerol-3-phosphate dehydrogenase [NAD(+)] to synthesize sn-glycerol 3-phosphate. Second, the mitochondrial outer membrane enzyme glycerol-3-phosphate acyltransferase esterifies an acyl-group to the sn-1 position of sn-glycerol 3-phosphate to form 1-acyl-sn-glycerol 3-phosphate (lysophosphatidic acid or LPA). Third, the enzyme 1-acyl-sn-glycerol-3-phosphate acyltransferase converts LPA into phosphatidic acid (PA or 1,2-diacyl-sn-glycerol 3-phosphate) by esterifying an acyl-group to the sn-2 position of the glycerol backbone. PA is then transferred to the inner mitochondrial membrane to continue cardiolipin synthesis. Fourth, magnesium-dependent phosphatidate cytidylyltransferase catalyzes the conversion of PA into CDP-diacylglycerol. Fifth, CDP-diacylglycerol--glycerol-3-phosphate 3-phosphatidyltransferase synthesizes phosphatidylglycerophosphate (PGP). Sixth, phosphatidylglycerophosphatase and protein-tyrosine phosphatase dephosphorylates PGP to form phosphatidylglycerol (PG). Last, cardiolipin synthase catalyzes the synthesis of cardiolipin by transferring a phosphatidyl group from a second CDP-diacylglycerol to PG. It requires a divalent metal cation cofactor.

References:
PMID 3027100, PMID 3755721, PMID 3015943, PMID 1721057, PMID 16682971, PMID 16141072